Sulfur Metabolism (Ethanesulfonate) (SMP0435890)

Organism: Escherichia coli (strain ATCC 8739 / DSM 1576 / Crooks)
Category: Metabolite Pathway / Metabolic

Summary:
The sulfur metabolism pathway starts in three possible ways. The first is the uptake of sulfate through an active transport reaction via a sulfate transport system containing an ATP-binding protein which hydrolyses ATP. Sulfate is converted by the sulfate adenylyltransferase enzymatic complex to adenosine phosphosulfate through the addition of adenine from a molecule of ATP, along with one phosphate group. Adenosine phosphosulfate is further converted to phoaphoadenosine phosphosulfate through an ATP hydrolysis and dehydrogenation reaction by the adenylyl-sulfate kinase. Phoaphoadenosine phosphosulfate is finally dehydrogenated and converted to sulfite by phosphoadenosine phosphosulfate reductase. This reaction requires magnesium, and adenosine 3',5'-diphosphate is the bi-product. A thioredoxin is also oxidized. Sulfite can also be produced from the dehydrogenation of cyanide along with the conversion of thiosulfate to thiocyanate by the thiosulfate sulfurtransferase enzymatic complex. Sulfite next undergoes a series of reactions that lead to the production of pyruvic acid, which is a precursor for pathways such as gluconeogenesis. The first reaction in this series is the conversion of sulfite to hydrogen sulfide through hygrogenation and the deoxygenation of sulfite to form a water molecule. The reaction is catalyzed by the sulfite reductase [NADPH] flavoprotein alpha and beta components. Siroheme, 4Fe-4S, flavin mononucleotide, and FAD function as cofactors or prosthetic groups. Hydrogen sulfide next undergoes dehydrogenation in a reversible reaction to form L-Cysteine and acetic acid, via the cysteine synthase complex and the coenzyme pyridoxal 5'-phosphate. L-Cysteine is dehydrogenated and converted to 2-aminoacrylic acid (a bronsted acid) and hydrogen sulfide(which may be reused) by a larger enzymatic complex composed of cysteine synthase A/B, protein malY, cystathionine-β-lyase, and tryptophanase, along with the coenzyme pyridoxal 5'-phosphate. 2-aminoacrylic acid isomerizes to 2-iminopropanoate, which along with a water molecule and a hydrogen ion is lastly converted to pyruvic acid and ammonium in a spontaneous fashion. The second possible initial starting point for sulfur metabolism is the import of taurine(an alternate sulfur source) into the cytoplasm via the taurine ABC transporter complex. Taurine, oxoglutaric acid, and oxygen are converted to sulfite by the alpha-ketoglutarate-dependent taurine dioxygenase. Carbon dioxide, succinic acid, and aminoacetaldehyde are bi-products of this reaction. Sulfite next enters pyruvic acid synthesis as already described. The third variant of sulfur metabolism starts with the import of an alkyl sulfate, in this case 1-butanesulfonate, into the cytoplasm via an aliphatic sulfonate ABC transporter complex which hydrolyses ATP. 1-butanesulfonate is dehydrogenated and along with oxygen is converted to sulfite and betaine aldehyde by the FMNH2-dependent alkanesulfonate monooxygenase enzyme. Water and flavin mononucleotide(which is used in a subsequent reaction as a prosthetic group) are also produced. Sulfite is next converted to pyruvic acid by the process already described.

References:
PMID 2185135, PMID 1316900, PMID 9278503, PMID 16738553, PMID 1332767, PMID 8955387, PMID 3045764, PMID 1712397, PMID 9097039, PMID 14672665, PMID 7982894